Streptomycin biosynthesis in Lactobacillus delbrueckii subsp. bulgaricus ND02
Subsystem of Lactobacillus delbrueckii subsp. bulgaricus ND02 (Tjmoutinho/Lactobacillus), a genome-scale metabolic model of Lactobacillus delbrueckii subsp. bulgaricus ND02. It holds 6 reactions and 8 genes.
The model file names no subsystems; reactions are grouped by the subsystem or pathway that their identifiers have in BiGG, VMH, KEGG or MetaCyc, so a group may be only a fragment of its pathway.

reaction | equation | compartment | EC | gene rule | PMID
rxn01675_c: dTTP:alpha-D-glucose-1-phosphate thymidylyltransferase | Glucose-1-phosphate + TTP <=> PPi + dTDPglucose | cytosol | 2.7.7.24 | 767455_._3_._peg_._1610 or 767455_._3_._peg_._1844 | -
rxn01997_c: dTDPglucose 4,6-hydro-lyase | dTDPglucose => H2O + dTDP-4-oxo-6-deoxy-D-glucose | cytosol | 4.2.1.46 | 767455_._3_._peg_._1845 | -
rxn02000_c: dTDP-4-dehydro-6-deoxy-D-glucose 3,5-epimerase | dTDP-4-oxo-6-deoxy-D-glucose <=> dTDP-4-oxo-L-rhamnose | cytosol | 5.1.3.13 | 767455_._3_._peg_._1843 | -
rxn02003_c: dTDP-6-deoxy-L-mannose:NADP+ 4-oxidoreductase | NADP + dTDP-rhamnose <=> NADPH + H+ + dTDP-4-oxo-L-rhamnose | cytosol | 1.1.1.133 | 767455_._3_._peg_._1842 or 767455_._3_._peg_._1842 | -
rxn01593_c: ATP:streptomycin 6-phosphotransferase | ATP + Streptomycin <=> ADP + Streptomycin 6-phosphate | cytosol | 2.7.1.72 | 767455_._3_._peg_._2065 or 767455_._3_._peg_._2066 | -
rxn00216_c: ATP:D-glucose 6-phosphotransferase | ATP + D-Glucose <=> ADP + H+ + D-glucose-6-phosphate | cytosol | 2.7.1.1, 2.7.1.2 | 767455_._3_._peg_._88 | -

Genes: 767455_._3_._peg_._1843, 767455_._3_._peg_._1845, 767455_._3_._peg_._1610, 767455_._3_._peg_._1844, 767455_._3_._peg_._2065, 767455_._3_._peg_._2066, 767455_._3_._peg_._88, 767455_._3_._peg_._1842